Riboflavin metabolism in Legionella hackeliae
Subsystem of KBase model GCF_000953655.1, a genome-scale metabolic model of Legionella hackeliae. It holds 9 reactions and 5 genes.
The model file names no subsystems; reactions are grouped by the subsystem or pathway that their identifiers have in BiGG, VMH, KEGG or MetaCyc, so a group may be only a fragment of its pathway.

- D-Ribulose5-phosphate → Formate + H+ + 3-4-dihydroxy-2-butanone4-phosphate in the cytosol. D-ribulose 5-phosphate formate-lyase (L-3,4-dihydroxybutan-2-one 4-phosphate-forming) (EC 4.1.99.12), encoded by LHA_RS06400.
- 4--1-D-Ribitylamino-5-aminouracil + 3-4-dihydroxy-2-butanone4-phosphate ⇌ 2 H2O + Phosphate + H+ + 6-7-Dimethyl-8--1-D-ribityllumazine in the cytosol. 5-amino-6-(D-ribitylamino)uracil butanedionetransferase (EC 2.5.1.78), encoded by LHA_RS06405.
- H+ + 2 6-7-Dimethyl-8--1-D-ribityllumazine → Riboflavin + 4--1-D-Ribitylamino-5-aminouracil in the cytosol. 6,7-Dimethyl-8-(1-D-ribityl)lumazine:6,7-dimethyl-8-(1-D-ribityl)lumazine 2,3-butanediyltransferase (EC 2.5.1.9), encoded by LHA_RS06395.
- ATP + Riboflavin ⇌ ADP + FMN + H+ in the cytosol. ATP:riboflavin 5'-phosphotransferase (EC 2.7.1.26), encoded by LHA_RS10035.
- ATP + FMN → PPi + FAD in the cytosol. ATP:FMN adenylyltransferase (EC 2.7.7.2), encoded by LHA_RS10035.
- 3 H2O + GTP → PPi + Formate + 3 H+ + 2,5-Diamino-6-(5'-phosphoribosylamino)-4-pyrimidineone in the cytosol. GTP 7,8-8,9-dihydrolase (diphosphate-forming) (EC 3.5.4.25), encoded by LHA_RS06400.
- H2O + H+ + 2,5-Diamino-6-(5'-phosphoribosylamino)-4-pyrimidineone → NH3 + 5-Amino-6--5-phosphoribosylaminouracil in the cytosol. 2,5-Diamino-6-hydroxy-4-(5-phosphoribosylamino)-pyrimidine 2-aminohydrolase (EC 3.5.4.26), encoded by LHA_RS06390.
- NADP + 5-Amino-6--5-phosphoribitylaminouracil ⇌ NADPH + H+ + 5-Amino-6--5-phosphoribosylaminouracil in the cytosol. 5-amino-6-(5-phosphoribitylamino)uracil:NADP+ 1'-oxidoreductase (EC 1.1.1.193), encoded by LHA_RS06390.
- H2O + 5-Amino-6--5-phosphoribitylaminouracil → Phosphate + 4--1-D-Ribitylamino-5-aminouracil in the cytosol. pyrimidine phosphatase (EC 3.1.3.-, 3.1.3.104), no gene assigned.